# Salvage Pathways of Pyrimidine Deoxyribonucleotides (SMP0497844)

Organism: Escherichia coli K-12
Category: Metabolite Pathway / Metabolic
Propagated by homology from SMP0002073

## Description
The pathway begins with the introduction of deoxycytidine into the cytosol, either through a nupG symporter or a nupC symporter. Once inside it is deaminated when reacting with a water molecule, a hydrogen ion and a deoxycytidine deaminase resulting in the release of an ammonium and a deoxyuridine. Deoxyuridine can also be imported through a nupG symporter or a nupC symporter. Deoxyuridine can react with an ATP through a deoxyuridine kinase resulting in the release of a ADP , a hydrogen ion and a dUMP. Deoxyuridine can also react with a phosphate through a uracil phosphorylase resulting in the release of a uracil and a deoxy-alpha-D-ribose 1-phosphate. This compound in turn reacts with a thymine through a thymidine phosphorylase resulting in the release of a phosphate and a thymidine. Thymidine in turn reacts with an ATP through a thymidine kinase resulting in a release of an ADP, a hydrogen ion and a dTMP

## References
PMID 2060797, PMID 2041474, PMID 7773397, PMID 7610040, PMID 9278503, PMID 16738553, PMID 2575702, PMID 1567863, PMID 8022285, PMID 9205837, PMID 3311747